Streptomycin biosynthesis in [Eubacterium] sp. Marseille-P5640 (metagenomic species pangenome msp_0479)
Subsystem of Gut microbiome atlas model msp_0479, a genome-scale metabolic model of [Eubacterium] sp. Marseille-P5640 (metagenomic species pangenome msp_0479). It holds 6 reactions.
The model file names no subsystems; reactions are grouped by the subsystem or pathway that their identifiers have in BiGG, VMH, KEGG or MetaCyc, so a group may be only a fragment of its pathway.

- ATP + D-Glucose -> ADP + D-glucose-6-phosphate in the cytosol. ATP:D-glucose 6-phosphotransferase (EC 2.7.1.1, 2.7.1.2), no gene assigned.
- H2O + Inositol 3-phosphate -> Phosphate + H+ + L-Inositol in the cytosol. 1D-myo-Inositol 3-phosphate phosphahydrolase (EC 3.1.3.25), no gene assigned.
- Glucose-1-phosphate + TTP <-> PPi + dTDPglucose in the cytosol. dTTP:alpha-D-glucose-1-phosphate thymidylyltransferase (EC 2.7.7.24, 2.7.7.33), no gene assigned.
- dTDPglucose -> H2O + dTDP-4-oxo-6-deoxy-D-glucose in the cytosol. dTDPglucose 4,6-hydro-lyase (EC 4.2.1.46), no gene assigned.
- dTDP-4-oxo-6-deoxy-D-glucose <-> dTDP-4-oxo-L-rhamnose in the cytosol. dTDP-4-dehydro-6-deoxy-D-glucose 3,5-epimerase (EC 5.1.3.13), no gene assigned.
- NADPH + H+ + dTDP-4-oxo-L-rhamnose -> NADP + dTDP-rhamnose in the cytosol. dTDP-6-deoxy-L-mannose:NADP+ 4-oxidoreductase (EC 1.1.1.133), no gene assigned.